Inositol phosphate metabolism in Komagataella pastoris
Subsystem of Pichia pastoris (opencobra/cobratoolbox), a genome-scale metabolic model of Komagataella pastoris. It holds 20 reactions and 16 genes.

reaction | equation | compartment | EC | gene rule | PMID
1D-myo-inositol-3-phosphate lyase (isomerizing) | alpha-D-Glucose 6-phosphate_C6H13O9P -> 1D-myo-Inositol 3-phosphate_C6H13O9P | cytoplasm | - | PAS_chr2-2_0113 | -
1D-myo-Inositol 3-phosphate phosphohydrolase | H2O_H2O + 1D-myo-Inositol 3-phosphate_C6H13O9P -> Orthophosphate_H3PO4 + myo-Inositol_C6H12O6 | cytoplasm | - | PAS_chr4_0730 | -
1D-myo-Inositol 4-phosphate phosphohydrolase | H2O_H2O + myo-Inositol 4-phosphate_C6H13O9P <-> Orthophosphate_H3PO4 + myo-Inositol_C6H12O6 | cytoplasm | - | PAS_chr2-1_0178 or PAS_chr2-1_0178 or PAS_chr2-1_0424 | -
D-myo-Inositol-1,4-bisphosphate 1-phosphohydrolase | H2O_H2O + 1D-myo-Inositol 1,4-bisphosphate_C6H14O12P2 <-> Orthophosphate_H3PO4 + myo-Inositol 4-phosphate_C6H13O9P | cytoplasm | - | PAS_chr2-1_0178 or PAS_chr2-1_0178 or PAS_chr2-1_0424 or PAS_chr3_0281 | -
ATP:myo-inositol 1-phosphotransferase | ATP_C10H16N5O13P3 + myo-Inositol_C6H12O6 <-> ADP_C10H15N5O10P2 + Inositol 1-phosphate_C6H13O9P | cytoplasm | - | - | -
1D-myo-Inositol 1-phosphate phosphohydrolase | H2O_H2O + Inositol 1-phosphate_C6H13O9P -> Orthophosphate_H3PO4 + myo-Inositol_C6H12O6 | cytoplasm | - | PAS_chr4_0730 | -
CDP-diacylglycerol:myo-inositol 3-phosphatidyltransferase | CDP-diacylglycerol_C14H19N3O15P2R2 + myo-Inositol_C6H12O6 -> CMP_C9H14N3O8P + 1-Phosphatidyl-D-myo-inositol_C11H17O13PR2 | cytoplasm | - | PAS_chr2-1_0695 | -
UDP-N-acetyl-D-glucosamine:phosphatidylinositol N-acetyl-D-glucosaminyltransferase | UDP-N-acetyl-D-glucosamine_C17H27N3O17P2 + 1-Phosphatidyl-D-myo-inositol_C11H17O13PR2 <-> UDP_C9H14N2O12P2 + N-Acetyl-D-glucosaminylphosphatidylinositol_C19H30NO18PR2 | cytoplasm | - | PAS_chr2-1_0303 | -
ATP:1-phosphatidyl-1D-myo-inositol 3-phosphotransferase | ATP_C10H16N5O13P3 + 1-Phosphatidyl-D-myo-inositol_C11H17O13PR2 -> ADP_C10H15N5O10P2 + 1-Phosphatidyl-1D-myo-inositol 3-phosphate_C11H18O16P2R2 | cytoplasm | - | PAS_chr4_0478 | -
ATP:1-phosphatidyl-1D-myo-inositol-4,5-bisphosphate | H2O_H2O + 1-Phosphatidyl-1D-myo-inositol 3-phosphate_C11H18O16P2R2 -> Orthophosphate_H3PO4 + 1-Phosphatidyl-D-myo-inositol_C11H17O13PR2 | cytoplasm | - | PAS_chr3_0354 | -
ATP:1-Phosphatidyl-1D-myo-inositol 4-phosphotransferase | ATP_C10H16N5O13P3 + 1-Phosphatidyl-D-myo-inositol_C11H17O13PR2 -> ADP_C10H15N5O10P2 + 1-Phosphatidyl-1D-myo-inositol 4-phosphate_C11H18O16P2R2 | cytoplasm | - | PAS_chr1-4_0380 or PAS_chr1-3_0100 | -
ATP:1-phosphatidyl-1D-myo-inositol-4-phosphate 5-phosphotransferase | ATP_C10H16N5O13P3 + 1-Phosphatidyl-1D-myo-inositol 4-phosphate_C11H18O16P2R2 -> ADP_C10H15N5O10P2 + 1-Phosphatidyl-D-myo-inositol 4,5-bisphosphate_C11H19O19P3R2 | cytoplasm | - | PAS_chr1-1_0457 | -
Phosphatidyl-myo-inositol-4,5-bisphosphate 4-phosphohydrolase | H2O_H2O + 1-Phosphatidyl-D-myo-inositol 4,5-bisphosphate_C11H19O19P3R2 -> Orthophosphate_H3PO4 + 1-Phosphatidyl-1D-myo-inositol 4-phosphate_C11H18O16P2R2 | cytoplasm | - | PAS_chr1-4_0617 | -
phosphoinositide 5-phosphatase | H2O_H2O + 1-Phosphatidyl-1D-myo-inositol 4-phosphate_C11H18O16P2R2 -> Orthophosphate_H3PO4 + 1-Phosphatidyl-D-myo-inositol_C11H17O13PR2 | cytoplasm | - | PAS_chr1-4_0617 | -
1-Phosphatidyl-D-myo-inositol inositolphosphohydrolase | H2O_H2O + 1-Phosphatidyl-D-myo-inositol_C11H17O13PR2 -> 1,2-Diacyl-sn-glycerol_C5H6O5R2 + Inositol 1-phosphate_C6H13O9P | cytoplasm | - | PAS_chr4_0907 | -
1-Phosphatidyl-1D-myo-inositol-4,5-bisphosphate | H2O_H2O + 1-Phosphatidyl-D-myo-inositol 4,5-bisphosphate_C11H19O19P3R2 -> 1,2-Diacyl-sn-glycerol_C5H6O5R2 + D-myo-Inositol 1,4,5-trisphosphate_C6H15O15P3 | cytoplasm | - | PAS_chr4_0700 | -
ATP:1D-myo-inositol-1,4,5-trisphosphate 6-phosphotransferase | ATP_C10H16N5O13P3 + D-myo-Inositol 1,4,5-trisphosphate_C6H15O15P3 -> ADP_C10H15N5O10P2 + 1D-myo-Inositol 1,4,5,6-tetrakisphosphate_C6H16O18P4 | cytoplasm | - | PAS_chr1-4_0293 | -
1D-myo-Inositol 1,4,5,6-tetrakisphosphate | H2O_H2O + 1D-myo-Inositol 1,4,5,6-tetrakisphosphate_C6H16O18P4 -> ATP_C10H16N5O13P3 + D-myo-Inositol 1,4,5-trisphosphate_C6H15O15P3 | cytoplasm | - | PAS_chr1-4_0617 | -
D-myo-Inositol 1,4,5-trisphosphate | H2O_H2O + D-myo-Inositol 1,4,5-trisphosphate_C6H15O15P3 -> Orthophosphate_H3PO4 + 1-Phosphatidyl-D-myo-inositol 4,5-bisphosphate_C11H19O19P3R2 | cytoplasm | - | PAS_chr1-4_0617 | -
D-myo-Inositol-1,4,5-trisphosphate 5-phosphohydrolase | H2O_H2O + D-myo-Inositol 1,4,5-trisphosphate_C6H15O15P3 -> Orthophosphate_H3PO4 + 1D-myo-Inositol 1,4-bisphosphate_C6H14O12P2 | cytoplasm | - | PAS_chr2-1_0178 or PAS_chr2-1_0178 or PAS_chr2-1_0424 or PAS_chr3_0281 | -

Genes: PAS_chr2-1_0303, PAS_chr4_0478, PAS_chr1-4_0293, PAS_chr1-4_0380, PAS_chr1-3_0100, PAS_chr1-1_0457, PAS_chr2-1_0695, PAS_chr4_0730, PAS_chr2-1_0178, PAS_chr2-1_0424, PAS_chr1-4_0617, PAS_chr3_0281, PAS_chr3_0354, PAS_chr4_0700, PAS_chr4_0907, PAS_chr2-2_0113